Streptomycin biosynthesis in Lacticaseibacillus paracasei
Subsystem of Lactobacillus paracasei strain DPC4206 (Tjmoutinho/Lactobacillus), a genome-scale metabolic model of Lacticaseibacillus paracasei. It holds 5 reactions and 5 genes.
The model file names no subsystems; reactions are grouped by the subsystem or pathway that their identifiers have in BiGG, VMH, KEGG or MetaCyc, so a group may be only a fragment of its pathway.

1. dTDPglucose 4,6-hydro-lyase (rxn01997_c), EC 4.2.1.46
   dTDPglucose → H2O + dTDP-4-oxo-6-deoxy-D-glucose  (cytosol)
   Genes: 1597__SBML_DOTqSBML_DOT__peg_._518

2. 1D-myo-Inositol 3-phosphate phosphohydrolase (rxn00883_c), EC 3.1.3.25
   H2O + Inositol 3-phosphate → Phosphate + L-Inositol  (cytosol)
   Genes: 1597__SBML_DOTqSBML_DOT__peg_._1668

3. myo-Inositol:NAD+ 2-oxidoreductase (rxn00879_c), EC 1.1.1.18
   NAD + L-Inositol ⇌ NADH + H+ + 2-Inosose  (cytosol)
   Genes: 1597__SBML_DOTqSBML_DOT__peg_._242

4. ATP:streptomycin 6-phosphotransferase (rxn01593_c), EC 2.7.1.72
   ATP + Streptomycin ⇌ ADP + Streptomycin 6-phosphate  (cytosol)
   Genes: 1597__SBML_DOTqSBML_DOT__peg_._1450

5. ATP:D-glucose 6-phosphotransferase (rxn00216_c), EC 2.7.1.1, 2.7.1.2
   ATP + D-Glucose ⇌ ADP + H+ + D-glucose-6-phosphate  (cytosol)
   Genes: 1597__SBML_DOTqSBML_DOT__peg_._2076

Genes: 1597__SBML_DOTqSBML_DOT__peg_._518, 1597__SBML_DOTqSBML_DOT__peg_._242, 1597__SBML_DOTqSBML_DOT__peg_._1668, 1597__SBML_DOTqSBML_DOT__peg_._1450, 1597__SBML_DOTqSBML_DOT__peg_._2076